Transport, envelope in Yarrowia lipolytica
Subsystem of Genome-scale model of Yarrowia lipolytica W29 (Ampholyt/ppa-yli-comparison), a genome-scale metabolic model of Yarrowia lipolytica. It holds 24 reactions and 1 gene.

1. (1-3)-beta-D-glucan transport
   (1-3)-beta-D-glucan [envelope] <-> (1-3)-beta-D-glucan [cytosol]

2. choline transport
   choline_C5H14NO [envelope] <-> choline_C5H14NO [cytosol]

3. ergosterol transport
   ergosterol_C28H44O [cytosol] <-> ergosterol_C28H44O [envelope]

4. zymosterol transport
   zymosterol_C27H44O [envelope] <-> zymosterol_C27H44O [cytosol]

5. ATP transport, cytoplasm-cell envelope
   ATP_C10H16N5O13P3 [cytosol] <-> ATP_C10H16N5O13P3 [envelope]

6. ADP transport, cytoplasm-cell envelope
   ADP_C10H15N5O10P2 [cytosol] <-> ADP_C10H15N5O10P2 [envelope]

7. H+ transport, cytoplasm-cell envelope
   H+_p+1 [cytosol] <-> H+_p+1 [envelope]

8. H2O transport, cytoplasm-cell envelope
   H2O_H2O [cytosol] <-> H2O_H2O [envelope]

9. phosphate transport, cytoplasm-cell envelope
   phosphate_H3O4P [cytosol] <-> phosphate_H3O4P [envelope]

10. sn-glycero-3-phosphocholine transport, cell envelope-cytoplasm
   sn-glycero-3-phosphocholine_C8H21NO6P [envelope] <-> sn-glycero-3-phosphocholine_C8H21NO6P [cytosol]

11. 1-(sn-glycero-3-phospho)-1D-myo-inositol transport, cell envelope-cytoplasm
   1-(sn-glycero-3-phospho)-1D-myo-inositol_C9H18O11P [envelope] <-> 1-(sn-glycero-3-phospho)-1D-myo-inositol_C9H18O11P [cytosol]

12. palmitate transport, cell envelope-cytoplasm
   palmitate_C16H32O2 [envelope] <-> palmitate_C16H32O2 [cytosol]

13. palmitoleate transport, cell envelope-cytoplasm
   palmitoleate_C16H30O2 [envelope] <-> palmitoleate_C16H30O2 [cytosol]

14. stearate transport, cell envelope-cytoplasm
   stearate_C18H36O2 [envelope] <-> stearate_C18H36O2 [cytosol]

15. oleate transport, cell envelope-cytoplasm
   oleate_C18H34O2 [envelope] <-> oleate_C18H34O2 [cytosol]

16. icosanoyl-CoA transport, cell envelope-cytoplasm
   icosanoyl-CoA [envelope] <-> icosanoyl-CoA [cytosol]

17. docosanoyl-CoA transport, cell envelope-cytoplasm
   docosanoyl-CoA_C43H78N7O17P3S [envelope] <-> docosanoyl-CoA_C43H78N7O17P3S [cytosol]

18. tetracosanoyl-CoA transport, cell envelope-cytoplasm
   tetracosanoyl-CoA_C45H82N7O17P3S [envelope] <-> tetracosanoyl-CoA_C45H82N7O17P3S [cytosol]

19. hexacosanoyl-CoA transport, cell envelope-cytoplasm
   hexacosanoyl-CoA_C47H86N7O17P3S [envelope] <-> hexacosanoyl-CoA_C47H86N7O17P3S [cytosol]

20. 1-phosphatidyl-1D-myo-inositol 4,5-bisphosphate transport, cell envelope-cytoplasm
   1-phosphatidyl-1D-myo-inositol 4,5-bisphosphate [envelope] <-> 1-phosphatidyl-1D-myo-inositol 4,5-bisphosphate [cytosol]

21. 1-phosphatidyl-1D-myo-inositol 4-phosphate transport, cell envelope-cytoplasm
   1-phosphatidyl-1D-myo-inositol 4-phosphate [envelope] <-> 1-phosphatidyl-1D-myo-inositol 4-phosphate [cytosol]

22. phosphatidylcholine transport
   phosphatidylcholine_C10H18NO8PR2 [cytosol] <-> phosphatidylcholine_C10H18NO8PR2 [envelope]
   Genes: COBRAProtein992

23. phosphatidylethanolamine transport
   phosphatidylethanolamine_C7H12NO8PR2 [cytosol] <-> phosphatidylethanolamine_C7H12NO8PR2 [envelope]
   Genes: COBRAProtein992

24. phosphatidyl-L-serine transport
   phosphatidyl-L-serine_C8H11NO10PR2 [cytosol] <-> 1-acylglycerophosphoethanolamine [envelope]
   Genes: COBRAProtein992